Transport [c, erm] in Saccharomyces cerevisiae S288C
Subsystem of Model Exported from COBRA Toolbox (hongzhonglu/yeast_GEM_multi_omics_analysis), a genome-scale metabolic model of Saccharomyces cerevisiae S288C. It holds 72 reactions and 3 genes.

1. laurate transport, cytoplasm-ER membrane (r_3508)
   laurate (s_1065) ⇌ laurate (s_2832)  (cytoplasm)

2. myristate transport, cytoplasm-ER membrane (r_3509)
   myristate (s_1161) ⇌ myristate (s_2835)  (cytoplasm)

3. palmitate transport, cytoplasm-ER membrane (r_3510)
   palmitate (s_1286) ⇌ palmitate (s_2836)  (cytoplasm)

4. palmitoleate transport, cytoplasm-ER membrane (r_3511)
   palmitoleate (s_1293) ⇌ palmitoleate (s_2837)  (cytoplasm)

5. stearate transport, cytoplasm-ER membrane (r_3512)
   stearate (s_1449) ⇌ stearate (s_2838)  (cytoplasm)

6. oleate transport, cytoplasm-ER membrane (r_3513)
   oleate (s_1260) ⇌ oleate (s_2839)  (cytoplasm)

7. malonyl-CoA transport, cytoplasm-ER membrane (r_3514)
   malonyl-CoA (s_1101) ⇌ malonyl-CoA (s_2782)  (cytoplasm)

8. lauroyl-CoA transport, cytoplasm-ER membrane (r_3515)
   lauroyl-CoA (s_1073) ⇌ lauroyl-CoA (s_2781)  (cytoplasm)

9. myristoyl-CoA transport, cytoplasm-ER membrane (r_3516)
   myristoyl-CoA (s_1176) ⇌ myristoyl-CoA (s_2787)  (cytoplasm)

10. palmitoyl-CoA transport, cytoplasm-ER membrane (r_3517)
   palmitoyl-CoA (s_1302) ⇌ palmitoyl-CoA (s_2789)  (cytoplasm)

11. palmitoleoyl-CoA transport, cytoplasm-ER membrane (r_3518)
   palmitoleoyl-CoA(4-) (s_2877) ⇌ palmitoleoyl-CoA(4-) (s_2819)  (cytoplasm)

12. stearoyl-CoA transport, cytoplasm-ER membrane (r_3519)
   stearoyl-CoA (s_1454) ⇌ stearoyl-CoA (s_2791)  (cytoplasm)

13. oleoyl-CoA transport, cytoplasm-ER membrane (r_3520)
   oleoyl-CoA (s_1262) ⇌ oleoyl-CoA (s_2821)  (cytoplasm)

14. icosanoyl-CoA transport, cytoplasm-ER membrane (r_3521)
   icosanoyl-CoA (s_2878) ⇌ icosanoyl-CoA (s_2793)  (cytoplasm)

15. docosanoyl-CoA transport, cytoplasm-ER membrane (r_3522)
   docosanoyl-CoA (s_2880) ⇌ docosanoyl-CoA (s_2795)  (cytoplasm)

16. tetracosanoyl-CoA transport, cytoplasm-ER membrane (r_3523)
   tetracosanoyl-CoA (s_1479) ⇌ tetracosanoyl-CoA (s_2797)  (cytoplasm)

17. hexacosanoyl-CoA transport, cytoplasm-ER membrane (r_3524)
   hexacosanoyl-CoA (s_0816) ⇌ hexacosanoyl-CoA (s_2816)  (cytoplasm)

18. H+ transport, cytoplasm-ER membrane (r_3525)
   H+ (s_0794) ⇌ H+ (s_2783)  (cytoplasm)

19. H2O transport, cytoplasm-ER membrane (r_3526)
   H2O (s_0803) ⇌ H2O (s_2808)  (cytoplasm)
   Genes: AQY2 [YLL052C] or AQY1 [YPR192W]

20. CO2 transport, cytoplasm-ER membrane (r_3527)
   CO2 (s_0456) ⇌ CO2 (s_2784)  (cytoplasm)

21. coenzyme A transport, cytoplasm-ER membrane (r_3528)
   CoA (s_0529) ⇌ CoA (s_2785)  (cytoplasm)

22. NADPH transport, cytoplasm-ER membrane (r_3529)
   NADPH (s_1212) ⇌ NADPH (s_2799)  (cytoplasm)

23. NADP(+) transport, cytoplasm-ER membrane (r_3530)
   NADP(+) (s_1207) ⇌ NADP(+) (s_2800)  (cytoplasm)

24. O2 transport, cytoplasm-ER membrane (r_3531)
   oxygen (s_1275) ⇌ oxygen (s_2817)  (cytoplasm)

25. NADH transport, cytoplasm-ER membrane (r_3532)
   NADH (s_1203) ⇌ NADH (s_2818)  (cytoplasm)

26. NAD transport, cytoplasm-ER membrane (r_3533)
   NAD (s_1198) ⇌ NAD (s_2820)  (cytoplasm)

27. glycerol 3-phosphate transport, cytoplasm-ER membrane (r_3534)
   glycerol 3-phosphate (s_0767) ⇌ glycerol 3-phosphate (s_2934)  (cytoplasm)

28. dihydroxyacetone phosphate transport, cytoplasm-ER membrane (r_3535)
   dihydroxyacetone phosphate (s_0629) ⇌ dihydroxyacetone phosphate (s_2939)  (cytoplasm)

29. diphosphate transport, cytoplasm-ER membrane (r_3536)
   diphosphate (s_0633) ⇌ diphosphate (s_2834)  (cytoplasm)

30. phosphate transport, cytoplasm-ER membrane (r_3537)
   phosphate (s_1322) ⇌ phosphate (s_2966)  (cytoplasm)

31. CTP transport, cytoplasm-ER membrane (r_3538)
   CTP (s_0539) ⇌ CTP (s_3083)  (cytoplasm)

32. CDP transport, cytoplasm-ER membrane (r_3539)
   CDP (s_0467) ⇌ CDP (s_3215)  (cytoplasm)

33. CMP transport, cytoplasm-ER membrane (r_3540)
   CMP (s_0526) ⇌ CMP (s_3108)  (cytoplasm)

34. CDP-ethanolamine transport, cytoplasm-ER membrane (r_3541)
   CDP-ethanolamine (s_0474) ⇌ CDP-ethanolamine (s_3216)  (cytoplasm)

35. CDP-choline transport, cytoplasm-ER membrane (r_3542)
   CDP-choline (s_0469) ⇌ CDP-choline (s_3217)  (cytoplasm)

36. ATP transport, cytoplasm-ER membrane (r_3543)
   ATP (s_0434) ⇌ ATP (s_2831)  (cytoplasm)

37. AMP transport, cytoplasm-ER membrane (r_3544)
   AMP (s_0423) ⇌ AMP (s_2833)  (cytoplasm)

38. L-serine transport, cytoplasm-ER membrane (r_3545)
   L-serine (s_1039) ⇌ L-serine (s_3107)  (cytoplasm)
   Genes: GAP1 [YKR039W]

39. myo-inositol transport, cytoplasm-ER membrane (r_3546)
   myo-inositol (s_1153) ⇌ myo-inositol (s_3117)  (cytoplasm)

40. S-adenosyl-L-methionine transport, cytoplasm-ER membrane (r_3547)
   S-adenosyl-L-methionine (s_1416) ⇌ S-adenosyl-L-methionine (s_3182)  (cytoplasm)

41. S-adenosyl-L-homocysteine transport, cytoplasm-ER membrane (r_3548)
   S-adenosyl-L-homocysteine (s_1413) ⇌ S-adenosyl-L-homocysteine (s_3183)  (cytoplasm)

42. episterol transport, cytoplasm-ER membrane (r_3549)
   episterol (s_0657) ⇌ episterol (s_3432)  (cytoplasm)

43. fecosterol transport, cytoplasm-ER membrane (r_3550)
   fecosterol (s_0700) ⇌ fecosterol (s_3435)  (cytoplasm)

44. lanosterol transport, cytoplasm-ER membrane (r_3551)
   lanosterol (s_1059) ⇌ lanosterol (s_3438)  (cytoplasm)

45. ergosterol transport, cytoplasm-ER membrane (r_3552)
   ergosterol (s_0666) ⇌ ergosterol (s_3441)  (cytoplasm)

46. zymosterol transport, cytoplasm-ER membrane (r_3553)
   zymosterol (s_1569) ⇌ zymosterol (s_3444)  (cytoplasm)

47. diglyceride (1-16:0, 2-16:1) transport, cytoplasm-ER membrane (r_3554)
   diglyceride (1-16:0, 2-16:1) (s_3497) ⇌ diglyceride (1-16:0, 2-16:1) (s_2967)  (cytoplasm)

48. diglyceride (1-16:1, 2-16:1) transport, cytoplasm-ER membrane (r_3555)
   diglyceride (1-16:1, 2-16:1) (s_3500) ⇌ diglyceride (1-16:1, 2-16:1) (s_2969)  (cytoplasm)

49. diglyceride (1-18:0, 2-16:1) transport, cytoplasm-ER membrane (r_3556)
   diglyceride (1-18:0, 2-16:1) (s_3502) ⇌ diglyceride (1-18:0, 2-16:1) (s_2971)  (cytoplasm)

50. diglyceride (1-18:1, 2-16:1) transport, cytoplasm-ER membrane (r_3557)
   diglyceride (1-18:1, 2-16:1) (s_3504) ⇌ diglyceride (1-18:1, 2-16:1) (s_2973)  (cytoplasm)

51. diglyceride (1-16:0, 2-18:1) transport, cytoplasm-ER membrane (r_3558)
   diglyceride (1-16:0, 2-18:1) (s_3506) ⇌ diglyceride (1-16:0, 2-18:1) (s_2968)  (cytoplasm)

52. diglyceride (1-16:1, 2-18:1) transport, cytoplasm-ER membrane (r_3559)
   diglyceride (1-16:1, 2-18:1) (s_3508) ⇌ diglyceride (1-16:1, 2-18:1) (s_2970)  (cytoplasm)

53. diglyceride (1-18:0, 2-18:1) transport, cytoplasm-ER membrane (r_3560)
   diglyceride (1-18:0, 2-18:1) (s_3510) ⇌ diglyceride (1-18:0, 2-18:1) (s_2972)  (cytoplasm)

54. diglyceride (1-18:1, 2-18:1) transport, cytoplasm-ER membrane (r_3561)
   diglyceride (1-18:1, 2-18:1) (s_3512) ⇌ diglyceride (1-18:1, 2-18:1) (s_2974)  (cytoplasm)

55. 1-phosphatidyl-1D-myo-inositol (1-16:0, 2-16:1) transport, cytoplasm-ER membrane (r_3562)
   1-phosphatidyl-1D-myo-inositol (1-16:0, 2-16:1) (s_3545) ⇌ 1-phosphatidyl-1D-myo-inositol (1-16:0, 2-16:1) (s_3118)  (cytoplasm)

56. 1-phosphatidyl-1D-myo-inositol (1-16:1, 2-16:1) transport, cytoplasm-ER membrane (r_3563)
   1-phosphatidyl-1D-myo-inositol (1-16:1, 2-16:1) (s_3547) ⇌ 1-phosphatidyl-1D-myo-inositol (1-16:1, 2-16:1) (s_3119)  (cytoplasm)

57. 1-phosphatidyl-1D-myo-inositol (1-18:0, 2-16:1) transport, cytoplasm-ER membrane (r_3564)
   1-phosphatidyl-1D-myo-inositol (1-18:0, 2-16:1) (s_3549) ⇌ 1-phosphatidyl-1D-myo-inositol (1-18:0, 2-16:1) (s_3120)  (cytoplasm)

58. 1-phosphatidyl-1D-myo-inositol (1-18:1, 2-16:1) transport, cytoplasm-ER membrane (r_3565)
   1-phosphatidyl-1D-myo-inositol (1-18:1, 2-16:1) (s_3551) ⇌ 1-phosphatidyl-1D-myo-inositol (1-18:1, 2-16:1) (s_3121)  (cytoplasm)

59. 1-phosphatidyl-1D-myo-inositol (1-16:0, 2-18:1) transport, cytoplasm-ER membrane (r_3566)
   1-phosphatidyl-1D-myo-inositol (1-16:0, 2-18:1) (s_3553) ⇌ 1-phosphatidyl-1D-myo-inositol (1-16:0, 2-18:1) (s_3122)  (cytoplasm)

60. 1-phosphatidyl-1D-myo-inositol (1-16:1, 2-18:1) transport, cytoplasm-ER membrane (r_3567)
   1-phosphatidyl-1D-myo-inositol (1-16:1, 2-18:1) (s_3555) ⇌ 1-phosphatidyl-1D-myo-inositol (1-16:1, 2-18:1) (s_3123)  (cytoplasm)

61. 1-phosphatidyl-1D-myo-inositol (1-18:0, 2-18:1) transport, cytoplasm-ER membrane (r_3568)
   1-phosphatidyl-1D-myo-inositol (1-18:0, 2-18:1) (s_3557) ⇌ 1-phosphatidyl-1D-myo-inositol (1-18:0, 2-18:1) (s_3124)  (cytoplasm)

62. 1-phosphatidyl-1D-myo-inositol (1-18:1, 2-18:1) transport, cytoplasm-ER membrane (r_3569)
   1-phosphatidyl-1D-myo-inositol (1-18:1, 2-18:1) (s_3559) ⇌ 1-phosphatidyl-1D-myo-inositol (1-18:1, 2-18:1) (s_3125)  (cytoplasm)

63. sn-glycero-3-phosphocholine transport, ER membrane-cytoplasm (r_3570)
   sn-glycero-3-phosphocholine (s_3447) ⇌ sn-glycero-3-phosphocholine (s_1433)  (cytoplasm)

64. ergosterol ester transport, ER membrane-cytoplasm (r_3973)
   ergosterol ester backbone (s_3709) ⇌ ergosterol ester backbone (s_0672)  (cytoplasm)
   Note: pseudo-reaction part of the SLIMEr formalism (PR #112); units in mg/gDWh

65. phosphatidyl-L-serine transport, ER membrane-cytoplasm (r_3987)
   phosphatidyl-L-serine backbone (s_3710) ⇌ phosphatidyl-L-serine backbone (s_1337)  (cytoplasm)
   Note: pseudo-reaction part of the SLIMEr formalism (PR #112); units in mg/gDWh

66. phosphatidylcholine transport, ER membrane-cytoplasm (r_3996)
   phosphatidylcholine backbone (s_3711) ⇌ phosphatidylcholine backbone (s_1346)  (cytoplasm)
   Note: pseudo-reaction part of the SLIMEr formalism (PR #112); units in mg/gDWh

67. phosphatidylethanolamine transport, ER membrane-cytoplasm (r_4005)
   phosphatidylethanolamine backbone (s_3712) ⇌ phosphatidylethanolamine backbone (s_1351)  (cytoplasm)
   Note: pseudo-reaction part of the SLIMEr formalism (PR #112); units in mg/gDWh

68. triglyceride transport, ER membrane-cytoplasm (r_4038)
   triglyceride backbone (s_3713) ⇌ triglyceride backbone (s_1524)  (cytoplasm)
   Note: pseudo-reaction part of the SLIMEr formalism (PR #112); units in mg/gDWh

69. phosphatidate transport (r_4057)
   phosphatidate backbone (s_3730) → phosphatidate backbone (s_3731)  (cytoplasm)
   Note: pseudo-reaction part of the SLIMEr formalism (PR #112); units in mg/gDWh

70. diglyceride transport (r_4058)
   diglyceride backbone (s_3732) → diglyceride backbone (s_3733)  (cytoplasm)
   Note: pseudo-reaction part of the SLIMEr formalism (PR #112); units in mg/gDWh

71. sn-2-acyl-1-lysophosphatidylinositol transport (r_4059)
   sn-2-acyl-1-lysophosphatidylinositol backbone (s_3734) → sn-2-acyl-1-lysophosphatidylinositol backbone (s_3735)  (cytoplasm)
   Note: pseudo-reaction part of the SLIMEr formalism (PR #112); units in mg/gDWh

72. ATP transport (r_4624)
   ATP (s_0434) + ADP (s_3987) ⇌ ADP (s_0394) + ATP (s_2831)  (cytoplasm)